Streptococcus_SEED_model (SizheQiu/MetaStLbCom): Naphthalene degradation
Organism: an organism or community that the file does not name
7 reactions and 9 genes.
The model file names no subsystems; reactions are grouped by the subsystem or pathway that their identifiers have in BiGG, VMH, KEGG or MetaCyc, so a group may be only a fragment of its pathway.

1. rxn04723, EC 1.2.1.-
   H2O + NAD + 3-Methylsalicylaldehyde ⇌ NADH + 2 H+ + 3-Methylsalicylate  (cytosol_0)
   Genes: s1_NODE_17_length_39562_cov_878.480866_35

2. 2 naphthylmethanol NAD plus oxidoreductase, EC 1.1.1.1
   NAD + (2-Naphthyl)methanol ⇌ NADH + H+ + 2-Naphthaldehyde  (cytosol_0)
   Genes: s3_k141_1750_47 or s2_NODE_13_length_45296_cov_943.637585_34 or s1_NODE_13_length_44226_cov_737.339985_42 or s1_NODE_32_length_26737_cov_698.746737_6 or s1_NODE_13_length_44226_cov_737.339985_43 or s1_NODE_14_length_40635_cov_1159.375579_13 or s1_NODE_14_length_40635_cov_1159.375579_11 or s1_NODE_14_length_40635_cov_1159.375579_15

3. rxn04737, EC 1.2.1.-
   H2O + NAD + 2-Naphthaldehyde ⇌ NADH + 2 H+ + 2-Naphthoic acid  (cytosol_0)
   Genes: s1_NODE_17_length_39562_cov_878.480866_35

4. salicylaldehyde:NAD+ oxidoreductase, EC 1.2.1.-, 1.2.1.65
   H2O + NAD + Salicylaldehyde ⇌ NADH + 2 H+ + SALC  (cytosol_0)
   Genes: s1_NODE_17_length_39562_cov_878.480866_35

5. 1 hydroxymethylnaphthalene NAD plus oxidoreductase, EC 1.1.1.1
   NAD + 1-Naphthalenemethanol ⇌ NADH + H+ + 1-Naphthaldehyde  (cytosol_0)
   Genes: s1_NODE_14_length_40635_cov_1159.375579_15 or s1_NODE_14_length_40635_cov_1159.375579_13 or s1_NODE_14_length_40635_cov_1159.375579_11 or s1_NODE_32_length_26737_cov_698.746737_6 or s1_NODE_13_length_44226_cov_737.339985_42 or s1_NODE_13_length_44226_cov_737.339985_43 or s2_NODE_13_length_45296_cov_943.637585_34 or s3_k141_1750_47

6. rxn04727, EC 1.2.1.-
   H2O + NAD + 1-Naphthaldehyde ⇌ NADH + 2 H+ + 1-Naphthoic acid  (cytosol_0)
   Genes: s1_NODE_17_length_39562_cov_878.480866_35

7. rxn04744, EC 1.2.1.-
   H2O + NAD + 4-Hydroxymethylsalicylaldehyde ⇌ NADH + 2 H+ + 4-Hydroxymethylsalicylate  (cytosol_0)
   Genes: s1_NODE_17_length_39562_cov_878.480866_35

Genes: s1_NODE_17_length_39562_cov_878.480866_35, s3_k141_1750_47, s2_NODE_13_length_45296_cov_943.637585_34, s1_NODE_13_length_44226_cov_737.339985_42, s1_NODE_32_length_26737_cov_698.746737_6, s1_NODE_13_length_44226_cov_737.339985_43, s1_NODE_14_length_40635_cov_1159.375579_13, s1_NODE_14_length_40635_cov_1159.375579_11, s1_NODE_14_length_40635_cov_1159.375579_15